M8_S152.asm1 (Gibbons-Lab/2023_cdiff_venturelli): Cofactor and Prosthetic Group Biosynthesis
Organism: an organism or community that the file does not name
91 reactions and 76 genes.
The model file names no subsystems; reactions are grouped by the subsystem or pathway that their identifiers have in BiGG, VMH, KEGG or MetaCyc, so a group may be only a fragment of its pathway.

1. 4-amino-4-deoxychorismate synthase, EC 2.6.1.85
   Chorismate + L-Glutamine -> 4-amino-4-deoxychorismate + L-Glutamate  (cytosol)
   Genes: M8_S152_k141_31_127 and M8_S152_k141_31_128

2. 4-aminobenzoate synthase, EC 4.1.3.38
   4-amino-4-deoxychorismate -> 4-Aminobenzoate + H+ + Pyruvate  (cytosol)
   Genes: M8_S152_k141_31_129 or M8_S152_k141_38_8

3. Dihydropteroate synthase, EC 2.5.1.15
   4-Aminobenzoate + 6-hydroxymethyl-dihydropterin pyrophosphate -> Dihydropteroate + Diphosphate  (cytosol)
   Genes: M8_S152_k141_31_132

4. Dihydrofolate synthase, EC 6.3.2.12, 6.3.2.17
   ATP + Dihydropteroate + L-Glutamate -> ADP + 7,8-Dihydrofolate + H+ + Phosphate  (cytosol)
   Genes: M8_S152_k141_70_18

5. Dihydrofolate reductase, EC 1.5.1.3
   7,8-Dihydrofolate + H+ + NADPH <-> NADP+ + 5,6,7,8-Tetrahydrofolate  (cytosol)
   Genes: M8_S152_k141_98_60

6. 1-deoxy-D-xylulose 5-phosphate synthase, EC 2.2.1.7
   Glyceraldehyde 3-phosphate + H+ + Pyruvate -> CO2 + 1-deoxy-D-xylulose 5-phosphate  (cytosol)
   Genes: M8_S152_k141_38_27

7. 1-deoxy-D-xylulose reductoisomerase, EC 1.1.1.267
   1-deoxy-D-xylulose 5-phosphate + H+ + NADPH -> 2-C-methyl-D-erythritol 4-phosphate + NADP+  (cytosol)
   Genes: M8_S152_k141_159_168

8. 2-C-methyl-D-erythritol 4-phosphate cytidylyltransferase, EC 2.7.7.60
   2-C-methyl-D-erythritol 4-phosphate + CTP + H+ -> 4-(cytidine 5'-diphospho)-2-C-methyl-D-erythritol + Diphosphate  (cytosol)
   Genes: M8_S152_k141_102_13

9. 4-(cytidine 5'-diphospho)-2-C-methyl-D-erythritol kinase, EC 2.7.1.148
   4-(cytidine 5'-diphospho)-2-C-methyl-D-erythritol + ATP -> 2-phospho-4-(cytidine 5'-diphospho)-2-C-methyl-D-erythritol + ADP + H+  (cytosol)
   Genes: M8_S152_k141_67_25

10. 2-C-methyl-D-erythritol 2,4-cyclodiphosphate synthase, EC 4.6.1.12
   2-phospho-4-(cytidine 5'-diphospho)-2-C-methyl-D-erythritol -> 2-C-methyl-D-erythritol 2,4-cyclodiphosphate + CMP  (cytosol)
   Genes: M8_S152_k141_102_12

11. Thiazole phosphate synthesis
   ATP + L-Cysteine + 1-deoxy-D-xylulose 5-phosphate + L-Tyrosine -> 4-Hydroxy-benzyl alcohol + 4-Methyl-5-(2-phosphoethyl)-thiazole + L-Alanine + AMP + CO2 + H2O + H+ + Diphosphate  (cytosol)

12. Thiamine-phosphate diphosphorylase, EC 2.5.1.3
   2-Methyl-4-amino-5-hydroxymethylpyrimidine diphosphate + 4-Methyl-5-(2-phosphoethyl)-thiazole + H+ -> Diphosphate + Thiamin monophosphate  (cytosol)
   Genes: M8_S152_k141_128_51 or M8_S152_k141_18_62

13. Thiamine-phosphate kinase, EC 2.7.4.16
   ATP + Thiamin monophosphate -> ADP + Thiamine diphosphate  (cytosol)

14. Pyridoxal 5-phosphate synthase, EC 4.3.3.6
   Glyceraldehyde 3-phosphate + L-Glutamine + D-Ribulose 5-phosphate <-> L-Glutamate + 3 H2O + H+ + Phosphate + Pyridoxal 5'-phosphate  (cytosol)

15. Pyridoxal 5-phosphate phosphatase, EC 3.1.3.74
   H2O + Pyridoxal 5'-phosphate -> Phosphate + Pyridoxal  (cytosol)
   Genes: M8_S152_k141_123_19

16. Adenosyl cobinamide kinase, EC 2.7.1.156
   Adenosyl cobinamide + ATP -> Adenosyl cobinamide phosphate + ADP + H+  (cytosol)
   Genes: M8_S152_k141_102_62

17. S-adenosylmethione:2-demethylmenaquinone methyltransferase
   2-Demethylmenaquinone 8 + S-Adenosyl-L-methionine -> S-Adenosyl-L-homocysteine + H+ + Menaquinone 8  (cytosol)

18. L-aspartate oxidase, EC 1.5.99
   L-Aspartate + Fumarate -> H+ + Iminoaspartate + Succinate  (cytosol)
   Genes: M8_S152_k141_123_155

19. Quinolinate synthase, EC 2.5.1.72
   Dihydroxyacetone phosphate + Iminoaspartate -> 2 H2O + Phosphate + Quinolinate  (cytosol)
   Genes: M8_S152_k141_123_154

20. Nicotinate-nucleotide diphosphorylase (carboxylating), EC 2.4.2.19
   2 H+ + 5-Phospho-alpha-D-ribose 1-diphosphate + Quinolinate -> CO2 + Nicotinate D-ribonucleotide + Diphosphate  (cytosol)
   Genes: M8_S152_k141_123_156

21. 3,4-Dihydroxy-2-butanone-4-phosphate synthase, EC 4.1.99.12
   D-Ribulose 5-phosphate -> 3,4-dihydroxy-2-butanone 4-phosphate + Formate  (cytosol)
   Genes: M8_S152_k141_128_42

22. Riboflavin synthase, EC 2.5.1.78, 2.5.1.9
   4-(1-D-Ribitylamino)-5-aminouracil + 3,4-dihydroxy-2-butanone 4-phosphate -> 6,7-Dimethyl-8-(1-D-ribityl)lumazine + 2 H2O + Phosphate  (cytosol)
   Genes: M8_S152_k141_128_41

23. Riboflavin synthase, EC 2.5.1.9
   2 6,7-Dimethyl-8-(1-D-ribityl)lumazine -> 4-(1-D-Ribitylamino)-5-aminouracil + Riboflavin C17H20N4O6  (cytosol)
   Genes: M8_S152_k141_128_41 and M8_S152_k141_128_43

24. Riboflavin kinase, EC 2.7.1.26
   ATP + Riboflavin C17H20N4O6 -> ADP + FMN C17H19N4O9P + H+  (cytosol)
   Genes: M8_S152_k141_100_4

25. FMN adenylyltransferase, EC 2.7.7.2
   ATP + FMN C17H19N4O9P + H+ -> FAD + Diphosphate  (cytosol)

26. FMN reductase, EC 1.5.1.-, 1.5.1.36, 1.5.1.39, 1.5.1.41, 1.5.1.42
   FMN C17H19N4O9P + H+ + NADH -> Reduced FMN + NAD+  (cytosol)
   Genes: M8_S152_k141_159_218

27. MNXR18583
   Reduced FMN + NADH + O2 <-> H+ + Barbiturate + 5,6-Dimethylbenzimidazole + D-Erythrose 4-phosphate + H2O + NAD+  (cytosol)

28. FMN reductase, EC 1.5.1.-, 1.5.1.38, 1.5.1.39
   FMN C17H19N4O9P + H+ + NADPH -> Reduced FMN + NADP+  (cytosol)
   Genes: M8_S152_k141_128_156 or M8_S152_k141_128_18 or M8_S152_k141_159_218 or M8_S152_k141_70_90

29. 1-hydroxy-2-methyl-2-(E)-butenyl 4-diphosphate reductase (dmpp), EC 1.17.1.2
   1-hydroxy-2-methyl-2-(E)-butenyl 4-diphosphate + H+ + NADH -> Dimethylallyl diphosphate + H2O + NAD+  (cytosol)
   Genes: M8_S152_k141_128_168 or M8_S152_k141_154_50

30. Dimethylallyltranstransferase, EC 2.5.1.1
   Dimethylallyl diphosphate + Isopentenyl diphosphate -> Geranyl diphosphate + Diphosphate  (cytosol)
   Genes: M8_S152_k141_38_29

31. Geranyltranstransferase, EC 2.5.1.10
   Geranyl diphosphate + Isopentenyl diphosphate -> Farnesyl diphosphate + Diphosphate  (cytosol)
   Genes: M8_S152_k141_38_29

32. Octaprenyl pyrophosphate synthase, EC 2.5.1.90
   Farnesyl diphosphate + 5 Isopentenyl diphosphate -> All-trans-Octaprenyl diphosphate + 5 Diphosphate  (cytosol)

33. Hydroxybenzoate octaprenyltransferase, EC 2.5.1.39
   4-Hydroxybenzoate + All-trans-Octaprenyl diphosphate -> 3-Octaprenyl-4-hydroxybenzoate + Diphosphate  (cytosol)

34. Octaprenyl-hydroxybenzoate decarboxylase, EC 4.1.1.98
   3-Octaprenyl-4-hydroxybenzoate + H+ -> 2-Octaprenylphenol + CO2  (cytosol)

35. 2-Octaprenylphenol hydroxylase
   2-Octaprenylphenol + 0.5 O2 -> 2-Octaprenyl-6-hydroxyphenol  (cytosol)
   Genes: M8_S152_k141_28_30

36. 2-Octaprenylphenol hydroxylase (anaerobic)
   2-Octaprenylphenol + 2 ATP + 3 H2O + NAD+ -> 2-Octaprenyl-6-hydroxyphenol + 2 ADP + 3 H+ + NADH + 2 Phosphate  (cytosol)

37. Isopentenyl-diphosphate D-isomerase, EC 5.3.3.2
   Isopentenyl diphosphate <-> Dimethylallyl diphosphate  (cytosol)
   Genes: M8_S152_k141_123_149

38. GDP diphosphokinase, EC 2.7.6.5
   ATP + GDP -> AMP + H+ + Guanosine 3',5'-bis(diphosphate)  (cytosol)
   Genes: M8_S152_k141_28_27 or M8_S152_k141_91_31

39. Guanosine-3',5'-bis(diphosphate) 3'-diphosphatase, EC 3.1.7.2
   H2O + Guanosine 3',5'-bis(diphosphate) -> GDP + Diphosphate  (cytosol)
   Genes: M8_S152_k141_28_27 or M8_S152_k141_91_31

40. Glutathione hydralase (periplasmic), EC 3.4.19.13
   Reduced glutathione + H2O -> Cys Gly + L-Glutamate  (periplasm)

41. GTP cyclohydrolase I, EC 3.5.4.16
   GTP + H2O -> 2-Amino-4-hydroxy-6-(erythro-1,2,3-trihydroxypropyl)dihydropteridine triphosphate + Formate + H+  (cytosol)
   Genes: M8_S152_k141_31_131

42. Dihydroneopterin triphosphate pyrophosphatase, EC 3.6.1.67
   2-Amino-4-hydroxy-6-(erythro-1,2,3-trihydroxypropyl)dihydropteridine triphosphate + H2O -> Dihydroneopterin monophosphate + H+ + Diphosphate  (cytosol)
   Genes: M8_S152_k141_128_45

43. Dihydroneopterin monophosphate dephosphorylase, EC 3.6.1.-
   Dihydroneopterin monophosphate + H2O -> Dihydroneopterin + Phosphate  (cytosol)
   Genes: M8_S152_k141_128_45

44. Dihydroneopterin aldolase reversible, EC 4.1.2.25
   Dihydroneopterin <-> 6-hydroxymethyl dihydropterin + Glycolaldehyde  (cytosol)
   Genes: M8_S152_k141_31_133

45. 6-hydroxymethyl-dihydropterin pyrophosphokinase, EC 2.7.6.3
   6-hydroxymethyl dihydropterin + ATP -> 6-hydroxymethyl-dihydropterin pyrophosphate + AMP + H+  (cytosol)
   Genes: M8_S152_k141_31_134

46. GTP cyclohydrolase II (25drapp), EC 3.5.4.25
   GTP + 3 H2O -> 2,5-Diamino-6-(ribosylamino)-4-(3H)-pyrimidinone 5'-phosphate + Formate + 2 H+ + Diphosphate  (cytosol)
   Genes: M8_S152_k141_128_42

47. Diaminohydroxyphosphoribosylaminopryrimidine deaminase (25drapp), EC 3.5.4.26
   2,5-Diamino-6-(ribosylamino)-4-(3H)-pyrimidinone 5'-phosphate + H2O + H+ -> 5-Amino-6-(5'-phosphoribosylamino)uracil + Ammonium  (cytosol)
   Genes: M8_S152_k141_128_44

48. 5-amino-6-(5-phosphoribosylamino)uracil reductase, EC 1.1.1.193
   5-Amino-6-(5'-phosphoribosylamino)uracil + H+ + NADPH -> 5-Amino-6-(5'-phosphoribitylamino)uracil + NADP+  (cytosol)
   Genes: M8_S152_k141_128_44

49. Pyrimidine phosphatase, EC 3.1.3.-, 3.1.3.104
   5-Amino-6-(5'-phosphoribitylamino)uracil + H2O -> 4-(1-D-Ribitylamino)-5-aminouracil + Phosphate  (cytosol)
   Genes: M8_S152_k141_28_47

50. Hydroxyethylthiazole kinase, EC 2.7.1.50
   4-Methyl-5-(2-hydroxyethyl)-thiazole + ATP -> 4-Methyl-5-(2-phosphoethyl)-thiazole + ADP + H+  (cytosol)
   Genes: M8_S152_k141_159_142 or M8_S152_k141_18_63

51. Hydroxymethylpyrimidine kinase (ATP), EC 2.7.1.49
   4-Amino-5-hydroxymethyl-2-methylpyrimidine + ATP -> 4-Amino-2-methyl-5-phosphomethylpyrimidine + ADP + H+  (cytosol)

52. Phosphomethylpyrimidine kinase, EC 2.7.4.7
   4-Amino-2-methyl-5-phosphomethylpyrimidine + ATP -> 2-Methyl-4-amino-5-hydroxymethylpyrimidine diphosphate + ADP  (cytosol)
   Genes: M8_S152_k141_141_63 or M8_S152_k141_18_64 or M8_S152_k141_31_29

53. Isochorismate synthase, EC 5.4.4.2
   Chorismate <-> Isochorismate  (cytosol)

54. Isochorismatase, EC 3.3.2.1
   H2O + Isochorismate -> 2,3-Dihydro-2,3-dihydroxybenzoate + Pyruvate  (cytosol)
   Genes: M8_S152_k141_124_43 or M8_S152_k141_31_81

55. 2,3-dihydro-2,3-dihydroxybenzoate dehydrogenase, EC 1.3.1.28
   2,3-Dihydro-2,3-dihydroxybenzoate + NAD+ <-> 2,3-Dihydroxybenzoate + H+ + NADH  (cytosol)
   Genes: M8_S152_k141_38_52

56. 1-hydroxy-2-methyl-2-(E)-butenyl 4-diphosphate reductase (ipdp), EC 1.17.1.2
   1-hydroxy-2-methyl-2-(E)-butenyl 4-diphosphate + H+ + NADH -> H2O + Isopentenyl diphosphate + NAD+  (cytosol)
   Genes: M8_S152_k141_128_168 or M8_S152_k141_154_50

57. Lipoyl-adenylate protein ligase
   Lipoyl-AMP -> AMP + Lipoate (protein bound)  (cytosol)
   Genes: M8_S152_k141_18_7

58. L threonine kinase, EC 2.7.1.177
   ATP + L-Threonine -> ADP + H+ + L-Threonine O-3-phosphate  (cytosol)
   Genes: M8_S152_k141_102_55 or M8_S152_k141_98_61

59. L threonine phosphate decarboxylase, EC 4.1.1.81
   H+ + L-Threonine O-3-phosphate -> D-1-Aminopropan-2-ol O-phosphate + CO2  (cytosol)
   Genes: M8_S152_k141_102_56 or M8_S152_k141_98_179

60. 3-methyl-2-oxobutanoate hydroxymethyltransferase, EC 2.1.2.11
   3-Methyl-2-oxobutanoate + H2O + 5,10-Methylenetetrahydrofolate -> 2-Dehydropantoate + 5,6,7,8-Tetrahydrofolate  (cytosol)
   Genes: M8_S152_k141_141_14

61. 2-dehydropantoate 2-reductase, EC 1.1.1.169
   2-Dehydropantoate + H+ + NADPH -> NADP+ + (R)-Pantoate  (cytosol)
   Genes: M8_S152_k141_141_15 or M8_S152_k141_5_84

62. Pantothenate synthase, EC 6.3.2.1
   Beta-Alanine + ATP + (R)-Pantoate -> AMP + H+ + (R)-Pantothenate + Diphosphate  (cytosol)
   Genes: M8_S152_k141_141_13

63. Pantothenate kinase, EC 2.7.1.33
   ATP + (R)-Pantothenate -> D-4'-Phosphopantothenate + ADP + H+  (cytosol)
   Genes: M8_S152_k141_67_36

64. Phosphopantothenate-cysteine ligase, EC 6.3.2.5
   D-4'-Phosphopantothenate + CTP + L-Cysteine -> N-((R)-4-Phosphopantothenoyl)-L-cysteine + CMP + H+ + Diphosphate  (cytosol)
   Genes: M8_S152_k141_98_70

65. Phosphopantothenoylcysteine decarboxylase, EC 4.1.1.36
   N-((R)-4-Phosphopantothenoyl)-L-cysteine + H+ -> CO2 + Pantetheine 4'-phosphate  (cytosol)
   Genes: M8_S152_k141_98_70

66. Pantetheine-phosphate adenylyltransferase, EC 2.7.7.3
   ATP + H+ + Pantetheine 4'-phosphate -> Dephospho-CoA + Diphosphate  (cytosol)
   Genes: M8_S152_k141_98_39

67. Dephospho-CoA kinase, EC 2.7.1.24
   ATP + Dephospho-CoA -> ADP + CoA + H+  (cytosol)
   Genes: M8_S152_k141_38_106

68. NAD diphosphatase, EC 3.6.1.22, 3.6.1.9
   H2O + NAD+ -> AMP + 2 H+ + NMN  (cytosol)
   Genes: M8_S152_k141_112_5

69. Nicotinamide-nucleotide adenylyltransferase, EC 2.7.7.1, 2.7.7.18
   ATP + H+ + NMN -> NAD+ + Diphosphate  (cytosol)
   Genes: M8_S152_k141_98_7

70. Nicotinamide-nucleotide amidase, EC 3.5.1.42
   H2O + NMN -> Ammonium + Nicotinate D-ribonucleotide  (cytosol)
   Genes: M8_S152_k141_31_90

71. NAD kinase, EC 2.7.1.23
   ATP + NAD+ -> ADP + H+ + NADP+  (cytosol)
   Genes: M8_S152_k141_43_54

72. NAD synthase (nh3), EC 6.3.1.5, 6.3.5.1
   ATP + Deamino-NAD+ + Ammonium -> AMP + H+ + NAD+ + Diphosphate  (cytosol)
   Genes: M8_S152_k141_27_78

73. Nicotinamidase, EC 3.5.1.19
   H2O + Nicotinamide -> Nicotinate + Ammonium  (cytosol)
   Genes: M8_S152_k141_112_86

74. Nicotinic acid mononucleotide pyrophosphorylase, EC 6.3.4.21
   ATP + H2O + Nicotinate + 5-Phospho-alpha-D-ribose 1-diphosphate -> ADP + Nicotinate D-ribonucleotide + Phosphate + Diphosphate  (cytosol)
   Genes: M8_S152_k141_102_170

75. Naphthoate synthase, EC 4.1.3.36
   O-Succinylbenzoyl-CoA -> CoA + 1,4-Dihydroxy-2-naphthoate  (cytosol)
   Genes: M8_S152_k141_27_72

76. Porphobilinogen synthase, EC 4.2.1.24
   2 5-Amino-4-oxopentanoate -> 2 H2O + H+ + Porphobilinogen  (cytosol)

77. Hydroxymethylbilane synthase, EC 2.5.1.61, 4.3.1.8
   H2O + 4 Porphobilinogen -> Hydroxymethylbilane + 4 Ammonium  (cytosol)

78. Uroporphyrinogen-III synthase, EC 4.2.1.75
   Hydroxymethylbilane -> H2O + Uroporphyrinogen III  (cytosol)
   Genes: M8_S152_k141_102_44

79. Uroporphyrinogen methyltransferase, EC 2.1.1.107
   2 S-Adenosyl-L-methionine + Uroporphyrinogen III -> 2 S-Adenosyl-L-homocysteine + Dihydrosirohydrochlorin + H+  (cytosol)
   Genes: M8_S152_k141_102_44

80. Sirohydrochlorin dehydrogenase (NAD), EC 1.3.1.76
   Dihydrosirohydrochlorin + NAD+ -> H+ + NADH + Sirohydrochlorin  (cytosol)
   Genes: M8_S152_k141_102_42

81. Sirohydrochlorin ferrochelatase, EC 4.99.1.4
   Fe2+ + Sirohydrochlorin -> 3 H+ + Siroheme  (cytosol)

82. Uroporphyrinogen decarboxylase (uroporphyrinogen III), EC 4.1.1.37
   4 H+ + Uroporphyrinogen III -> 4 CO2 + Coproporphyrinogen III  (cytosol)
   Genes: M8_S152_k141_128_78

83. Coproporphyrinogen oxidase (O2 required), EC 1.3.3.3
   Coproporphyrinogen III + 2 H+ + O2 -> 2 CO2 + 2 H2O + Protoporphyrinogen IX  (cytosol)

84. Protoporphyrinogen oxidase (aerobic), EC 1.3.3.4
   1.5 O2 + Protoporphyrinogen IX -> 3 H2O + Protoporphyrin  (cytosol)
   Genes: M8_S152_k141_102_111

85. Ferrochelatase, EC 4.99.1.1
   Fe2+ + Protoporphyrin -> 2 H+ + Protoheme  (cytosol)

86. Oxygen Independent coproporphyrinogen-III oxidase, EC 1.3.98.3, 1.3.99.22
   2 S-Adenosyl-L-methionine + Coproporphyrinogen III -> 2 CO2 + 2 5'-Deoxyadenosine + 2 L-Methionine + Protoporphyrinogen IX  (cytosol)
   Genes: M8_S152_k141_123_55 or M8_S152_k141_28_24

87. 5'-deoxyadenosine nuclosidase
   5'-Deoxyadenosine + H2O -> 5'-deoxyribose + Adenine  (cytosol)

88. Pyridoxamine kinase, EC 2.7.1.35
   ATP + Pyridoxamine -> ADP + H+ + Pyridoxamine 5'-phosphate  (cytosol)
   Genes: M8_S152_k141_31_29

89. O-succinylbenzoate-CoA synthase, EC 4.2.1.113
   2-Succinyl-6-hydroxy-2,4-cyclohexadiene-1-carboxylate -> H2O + O-Succinylbenzoate  (cytosol)
   Genes: M8_S152_k141_31_69

90. Pyridoxine 5-phosphate phosphatase, EC 3.1.3.74
   H2O + Pyridoxine 5'-phosphate -> Phosphate + Pyridoxine  (cytosol)
   Genes: M8_S152_k141_123_19

91. Pyridoxine kinase, EC 2.7.1.35
   ATP + Pyridoxine -> ADP + H+ + Pyridoxine 5'-phosphate  (cytosol)
   Genes: M8_S152_k141_31_29